iCN718 strain model 1096996.4: Sulfur metabolism
Organism: Acinetobacter baumannii strain 1096996.4
6 reactions and 6 genes.

reaction | equation | compartment | EC | gene rule | PMID
Sulfate adenylyltransferase | ATP C10H12N5O13P3 + H+ + Sulfate -> Adenosine 5'-phosphosulfate + Diphosphate | cytosol | 2.7.7.4 | ABAYE2790 and ABAYE2791 | -
Adenylyl-sulfate kinase | Adenosine 5'-phosphosulfate + ATP C10H12N5O13P3 -> ADP C10H12N5O10P2 + H+ + 3'-Phosphoadenylyl sulfate | cytosol | 2.7.1.25 | ABAYE2790 | -
Phosphoadenylyl-sulfate reductase (thioredoxin) | 3'-Phosphoadenylyl sulfate + Reduced thioredoxin -> 2 H+ + Adenosine 3',5'-bisphosphate + Sulfite + Oxidized thioredoxin | cytosol | 1.8.4.8 | ABAYE0709 | -
3',5'-bisphosphate nucleotidase | H2O + Adenosine 3',5'-bisphosphate -> AMP C10H12N5O7P + Phosphate | cytosol | 3.1.3.7, 3.1.3.97 | ABAYE2037 | -
Sulfite reductase (NADPH2) | 5 H+ + 3 Nicotinamide adenine dinucleotide phosphate - reduced + Sulfite -> 3 H2O + Hydrogen sulfide + 3 Nicotinamide adenine dinucleotide phosphate | cytosol | 1.8.1.2 | ABAYE0634 or ABAYE0682 | -
SULRSI | 3 H2O + 3 Nicotinamide adenine dinucleotide phosphate + Selenite -> 4 H+ + 3 Nicotinamide adenine dinucleotide phosphate - reduced + Selenate | cytosol | - | ABAYE0634 | -